Starch and sucrose metabolism in Bacteroidales bacterium UBA2716
Subsystem of 1950450.0 (lanl/friendlyNets), a genome-scale metabolic model of Bacteroidales bacterium UBA2716. It holds 10 reactions and 17 genes.
The model file names no subsystems; reactions are grouped by the subsystem or pathway that their identifiers have in BiGG, VMH, KEGG or MetaCyc, so a group may be only a fragment of its pathway.

1. Trehalose-6-phosphate phosphohydrolase (rxn02004_c0), EC 3.1.3.12
   Trehalose 6-phosphate + H2O → Phosphate + TRHL  (cytosol)
   Genes: MDA3824172.1

2. alpha,alpha-Trehalose:orthophosphate beta-D-glucosyltransferase (rxn01966_c0), EC 2.4.1.64
   TRHL + Phosphate ⇌ beta-D-Glucose 1-phosphate + D-Glucose  (cytosol)
   Genes: MDA3823898.1

3. Amylomaltase (maltotetraose) (rxn08127_c0), EC 2.4.1.25, 2.4.1.8, 3.2.1.20
   Maltose + Maltotetraose ⇌ D-Glucose + Maltopentaose  (cytosol)
   Genes: MDA3824108.1

4. Maltose:phosphate 1-beta-D-glucosyltransferase (rxn01132_c0), EC 2.4.1.8
   Phosphate + Maltose ⇌ D-Glucose + beta-D-Glucose 1-phosphate  (cytosol)
   Genes: MDA3824313.1 or MDA3822625.1 or MDA3823230.1 or MDA3823898.1

5. Amylomaltase (maltopentaose) (rxn08128_c0), EC 2.4.1.25, 2.4.1.8, 3.2.1.20
   Maltose + Maltopentaose ⇌ Maltohexaose + D-Glucose  (cytosol)
   Genes: MDA3824108.1

6. Amylomaltase (maltotriose) (rxn08126_c0), EC 2.4.1.25, 2.4.1.8, 3.2.1.20
   Amylotriose + Maltose ⇌ D-Glucose + Maltotetraose  (cytosol)
   Genes: MDA3824108.1

7. Maltodextrin glucosidase (maltotriose) (rxn05746_c0), EC 2.4.1.8, 3.2.1.20
   H2O + Amylotriose ⇌ D-Glucose + Maltose  (cytosol)
   Genes: MDA3822001.1 or MDA3824023.1 or MDA3821205.1

8. cellobiose:phosphate alpha-D-glucosyltransferase (rxn00698_c0), EC 2.4.1.20
   Phosphate + CELB ⇌ D-Glucose + Glucose-1-phosphate  (cytosol)
   Genes: MDA3823926.1

9. maltose glucohydrolase (rxn00022_c0), EC 3.2.1.20
   Maltose + H2O → 2 D-Glucose  (cytosol)
   Genes: MDA3824070.1 or MDA3822001.1 or MDA3824023.1 or MDA3821205.1

10. cellobiose glucohydrolase (rxn00222_c0), EC 3.2.1.21, 3.2.1.74
   CELB + H2O → 2 D-Glucose  (cytosol)
   Genes: MDA3821091.1 or MDA3822967.1 or MDA3822707.1 or MDA3821273.1 or MDA3823423.1 or MDA3822194.1

Genes: MDA3824070.1, MDA3822001.1, MDA3824023.1, MDA3821205.1, MDA3824108.1, MDA3823898.1, MDA3824313.1, MDA3822625.1, MDA3823230.1, MDA3824172.1, MDA3821091.1, MDA3822967.1, MDA3822707.1, MDA3821273.1, MDA3823423.1, MDA3822194.1, MDA3823926.1